BiGGr 562_61702: Methionine Metabolism
Organism: Escherichia coli (genome 562.61702)
14 reactions and 10 genes.
The model file names no subsystems; reactions are grouped by the subsystem or pathway that their identifiers have in BiGG, VMH, KEGG or MetaCyc, so a group may be only a fragment of its pathway.

1. homoserine O-succinyltransferase (HSST), EC 2.3.1.46
   L-homoserine + succinyl-CoA(5-) → coenzyme A(4-) + O-succinyl-L-homoserinate(1-)  (cytosol)
   Genes: HBOKIJIA_00138

2. L-amino acid N-acyltransferase (METNA)
   acetyl-CoA(4-) + L-methionine ⇌ N-acetyl-L-methionine(1-) + coenzyme A(4-) + hydron  (cytosol)
   Genes: HBOKIJIA_02165

3. O-succinylhomoserine lyase (L-cysteine) (SHSL1), EC 2.5.1.48
   L-cysteine zwitterion + O-succinyl-L-homoserinate(1-) → L-cystathionine + hydron + succinate(2-)  (cytosol)
   Genes: HBOKIJIA_00065

4. cystathionine b-lyase (CYSTL), EC 4.4.1.8
   L-cystathionine + H2O → L-homocysteine zwitterion + ammonium + pyruvate  (cytosol)
   Genes: HBOKIJIA_03888 or HBOKIJIA_02329

5. homocysteine S-methyltransferase (HCYSMT), EC 2.1.1, 2.1.1.10
   (S)-S-adenosyl-L-methionine + L-homocysteine zwitterion → S-adenosyl-L-homocysteine zwitterion + hydron + L-methionine  (cytosol)
   Genes: GAP

6. S-adenosylhomocysteine nucleosidase (AHCYSNS), EC 3.2.2.9
   S-adenosyl-L-homocysteine zwitterion + H2O → adenine + S-(5-deoxy-D-ribos-5-yl)-L-homocysteine  (cytosol)
   Genes: HBOKIJIA_00732

7. S-ribosylhomocysteine cleavage enzyme (RHCCE), EC 4.4.1.21
   S-(5-deoxy-D-ribos-5-yl)-L-homocysteine → (S)-4,5-dihydroxypentane-2,3-dione + L-homocysteine zwitterion  (cytosol)
   Genes: HBOKIJIA_03356

8. autoinducer-2 kinase (AI2K)
   ATP(4-) + (S)-4,5-dihydroxypentane-2,3-dione → ADP(3-) + (2S)-2-hydroxy-3,4-diketopentyl phosphate(2-) + hydron  (cytosol)
   Genes: HBOKIJIA_02092

9. 4,5-dihydroxy-2,3-pentanedione cyclization (spontaneous) (DHPTDCs2)
   (S)-4,5-dihydroxypentane-2,3-dione → (2R,4S)-2-methyl-2,4-dihydroxydihydrofuran-3-one  (cytosol)
   Genes: none (spontaneous)

10. (2R,4S)-2-methyl-2,3,3,4-tetrahydroxytetrahydrofuran synthesis (spontaneous) (MTHTHFSs)
   H2O + (2R,4S)-2-methyl-2,4-dihydroxydihydrofuran-3-one → (2R,4S)-2-methyltetrahydrofuran-2,3,3,4-tetrol  (cytosol)
   Genes: none (spontaneous)

11. Homocysteine Methyltransferase (HCYSMT2), EC 2.1.1.10
   L-homocysteine zwitterion + S-methyl-L-methionine → hydron + 2 L-methionine  (cytosol)
   Genes: GAP

12. methionine adenosyltransferase (METAT), EC 2.5.1.6
   ATP(4-) + H2O + L-methionine → (S)-S-adenosyl-L-methionine + phosphate + diphosphate(3-)  (cytosol)
   Genes: HBOKIJIA_03631

13. methionine oxidation (spontaneous) (METOX1s)
   hydrogen peroxide + L-methionine → H2O + L-methionine (S)-S-oxide  (cytosol)
   Genes: none (spontaneous)

14. methionine oxidation 2 (spontaneous) (METOX2s)
   hydrogen peroxide + L-methionine → H2O + L-methionine (R)-S-oxide  (cytosol)
   Genes: none (spontaneous)